1262826.0 (lanl/friendlyNets): mevalonate pathway III (archaea)
Organism: Clostridium sp. CAG:594
3 reactions.
The model file names no subsystems; reactions are grouped by the subsystem or pathway that their identifiers have in BiGG, VMH, KEGG or MetaCyc, so a group may be only a fragment of its pathway.

- ATP + Mevalonic acid => (3R)-5-hydroxy-3-methyl-3-(phosphonatooxy)pentanoate + ADP + H+ in the cytosol. rxn43975_c0 (EC 2.7.1.185), no gene assigned.
- ATP + (3R)-5-hydroxy-3-methyl-3-(phosphonatooxy)pentanoate => (3R)-3-methyl-3,5-bis(phosphonatooxy)pentanoate + ADP + H+ in the cytosol. (R)-mevalonate 3-phosphate 5-hosphotransferase (EC 2.7.1.186), no gene assigned.
- H+ + (3R)-3-methyl-3,5-bis(phosphonatooxy)pentanoate => Isopentenyl phosphate + Phosphate + CO2 in the cytosol. rxn41263_c0 (EC 4.1.1.110), no gene assigned.